AGORA2 Lactobacillus acidophilus La 14: Tryptophan metabolism
Organism: Lactobacillus acidophilus La 14
8 reactions and 7 genes.
Reactions are grouped by the subsystem they have in other AGORA2 strains.

1. 3-Hydroxykynurenamine Decarboxy-Lyase, EC 1.1.1.59
   3-hydroxy-L-kynurenine + H+ => 3-Hydroxykynurenamine + CO2  (cytoplasm)
   Genes: SO785_RS00480

2. 5-Hydroxy-L-Tryptophan Decarboxy-Lyase, EC 4.1.1.28
   5-hydroxy-L-tryptophan + H+ => CO2 + Serotonin  (cytoplasm)
   Genes: LA14_RS05515 or WP_011254335.1
   MetaNetX MNXR95078

3. 5-Hydroxykynurenamine Decarboxy-Lyase, EC 4.1.1.28
   5-hydroxykynurenine + H+ => 5-Hydroxykynurenamine + CO2  (cytoplasm)
   Genes: LA14_RS05515 or WP_011254335.1
   MetaNetX MNXR279

4. Acetyl Coenzyme A C-Acetyltransferase, EC 2.3.1.9
   2 Acetyl-CoA <=> Acetoacetyl-CoA + CoA  (cytoplasm)
   Genes: LA14_RS03280 or SO785_RS05500 or LA14_RS03280
   Rhea 21039; KEGG R00238; MetaNetX MNXR95194

5. 5-(2-Formylethyl)-4,6-dihydroxypicolinate: NADP+ Oxidoreductase
   5-(beta-Formylethyl)-4,6-dihydroxypicolinate + H2O + NADP+ <=> 5-(beta-Carboxyethyl)-4,6-dihydroxypicolinate + 2 H+ + NADPH  (cytoplasm)
   Genes: LA14_RS04410 or WP_011254270.1

6. 5-(2-Formylethyl)-4,6-dihydroxypicolinate: NAD+ Oxidoreductase
   5-(beta-Formylethyl)-4,6-dihydroxypicolinate + H2O + NAD+ <=> 5-(beta-Carboxyethyl)-4,6-dihydroxypicolinate + 2 H+ + NADH  (cytoplasm)
   Genes: LA14_RS04410 or WP_011254270.1

7. 3-Hydroxyanthranilate carboxylyase
   3-hydroxyanthranilate <=> 2-Aminophenol + CO2  (cytoplasm)
   Genes: SO785_RS00480

8. L-Tryptophan Decarboxy-Lyase, EC 4.1.1.28
   H+ + L-tryptophan => CO2 + Tryptamine  (cytoplasm)
   Genes: LA14_RS05515 or WP_011254335.1
   Rhea 30342; KEGG R00685; MetaNetX MNXR101250